# Lipoic acid metabolism - Corynebacterium urealyticum DSM 7109
KEGG pathway cur00785
Organism: Corynebacterium urealyticum DSM 7109 (Prokaryotes > Bacteria > Actinomycetota > Corynebacterium)
Derived from the reference map by orthology, which does not show that the pathway is active here.
Class: Metabolism > Metabolism of cofactors and vitamins

[Pyruvate oxidation, pyruvate => acetyl-CoA (module M00307, complete in this genome)]
1) Pyruvate + Thiamin diphosphate => 2-(alpha-Hydroxyethyl)thiamine diphosphate. Pyruvate + Thiamin diphosphate <=> 2-(alpha-Hydroxyethyl)thiamine diphosphate + CO2 (R00014, EC 1.2.4.1). Catalysed by pyruvate dehydrogenase E1 component: cu1304.
2) 2-(alpha-Hydroxyethyl)thiamine diphosphate + Enzyme N6-(lipoyl)lysine <=> [Dihydrolipoyllysine-residue acetyltransferase] S-acetyldihydrolipoyllysine + Thiamin diphosphate (R03270, EC 1.2.4.1). Catalysed by pyruvate dehydrogenase E1 component: cu1304.
3) [Dihydrolipoyllysine-residue acetyltransferase] S-acetyldihydrolipoyllysine => Acetyl-CoA + Enzyme N6-(dihydrolipoyl)lysine. Acetyl-CoA + Enzyme N6-(dihydrolipoyl)lysine <=> CoA + [Dihydrolipoyllysine-residue acetyltransferase] S-acetyldihydrolipoyllysine (R02569, EC 2.3.1.12). Catalysed by pyruvate dehydrogenase E2 component (dihydrolipoyllysine-residue acetyltransferase): cu1247.
  Alternative to steps 1-3: Pyruvate => Acetyl-CoA. Pyruvate + CoA + NAD+ <=> Acetyl-CoA + CO2 + NADH + H+ (R00209, EC 1.2.1.104). Catalysed by pyruvate dehydrogenase E1 component: cu1304; dihydrolipoyl dehydrogenase: cu1841; pyruvate dehydrogenase E2 component (dihydrolipoyllysine-residue acetyltransferase): cu1247.
4) Enzyme N6-(dihydrolipoyl)lysine <=> Enzyme N6-(lipoyl)lysine. Enzyme N6-(dihydrolipoyl)lysine + NAD+ <=> Enzyme N6-(lipoyl)lysine + NADH + H+ (R07618, EC 1.8.1.4). Catalysed by dihydrolipoyl dehydrogenase: cu1841.

[Lipoic acid biosynthesis, plants and bacteria, octanoyl-ACP => dihydrolipoyl-E2/H (module M00881, complete in this genome)]
1) Octanoyl-[acp] => [Lipoyl-carrier protein E2]-N6-octanoyl-L-lysine. Octanoyl-[acp] + Lipoyl-carrier protein E2 <=> [Lipoyl-carrier protein E2]-N6-octanoyl-L-lysine + Acyl-carrier protein (R12427, EC 2.3.1.181). Catalysed by lipoyl(octanoyl) transferase: cu1248.
2) [Lipoyl-carrier protein E2]-N6-octanoyl-L-lysine => Enzyme N6-(dihydrolipoyl)lysine. [Lipoyl-carrier protein E2]-N6-octanoyl-L-lysine + [Fe-S] cluster scaffold protein carrying a [4Fe-4S]2+ cluster + 2 S-Adenosyl-L-methionine + 2 Reduced [2Fe-2S] ferredoxin + 8 H+ <=> Enzyme N6-(dihydrolipoyl)lysine + [Fe-S] cluster scaffold protein + 2 Hydrogen sulfide + 4 Fe2+ + 2 L-Methionine + 2 5'-Deoxyadenosine + 2 Oxidized [2Fe-2S] ferredoxin (R12423, EC 2.8.1.8). Catalysed by lipoyl synthase: cu1249.
3) From the substrate of step 1: Octanoyl-[acp] => [Glycine cleavage system H]-N6-octanoyl-L-lysine. Octanoyl-[acp] + Glycine cleavage system H <=> [Glycine cleavage system H]-N6-octanoyl-L-lysine + Acyl-carrier protein (R12428, EC 2.3.1.181). Catalysed by lipoyl(octanoyl) transferase: cu1248.
4) [Glycine cleavage system H]-N6-octanoyl-L-lysine => Dihydrolipoylprotein. [Glycine cleavage system H]-N6-octanoyl-L-lysine + [Fe-S] cluster scaffold protein carrying a [4Fe-4S]2+ cluster + 2 S-Adenosyl-L-methionine + 2 Reduced [2Fe-2S] ferredoxin + 8 H+ <=> Dihydrolipoylprotein + [Fe-S] cluster scaffold protein + 2 Hydrogen sulfide + 4 Fe2+ + 2 L-Methionine + 2 5'-Deoxyadenosine + 2 Oxidized [2Fe-2S] ferredoxin (R12424, EC 2.8.1.8). Catalysed by lipoyl synthase: cu1249.

[Glycine cleavage system (module M00621, complete in this genome)]
1) Glycine + Lipoylprotein <=> [Protein]-S8-aminomethyldihydrolipoyllysine + CO2 (R03425, EC 1.4.4.2). Catalysed by glycine cleavage system P protein (glycine dehydrogenase): cu1794.
2) [Protein]-S8-aminomethyldihydrolipoyllysine + Tetrahydrofolate <=> Dihydrolipoylprotein + 5,10-Methylenetetrahydrofolate + Ammonia (R04125, EC 2.1.2.10). Catalysed by glycine cleavage system T protein (aminomethyltransferase): cu1793.
3) Dihydrolipoylprotein <=> Lipoylprotein. Dihydrolipoylprotein + NAD+ <=> Lipoylprotein + NADH + H+ (R03815, EC 1.8.1.4). Catalysed by dihydrolipoyl dehydrogenase: cu1841.
4) From the substrate of step 2: Glycine + Tetrahydrofolate => Ammonia + 5,10-Methylenetetrahydrofolate. Glycine + Tetrahydrofolate + NAD+ <=> 5,10-Methylenetetrahydrofolate + Ammonia + CO2 + NADH + H+ (R01221, EC 1.4.1.27). Catalysed by glycine cleavage system P protein (glycine dehydrogenase): cu1794; dihydrolipoyl dehydrogenase: cu1841; glycine cleavage system T protein (aminomethyltransferase): cu1793; glycine cleavage system H protein: cu1792.

[Further reactions]
  2-Oxoglutarate + Thiamin diphosphate => 3-Carboxy-1-hydroxypropyl-ThPP. 2-Oxoglutarate + Thiamin diphosphate <=> 3-Carboxy-1-hydroxypropyl-ThPP + CO2 (R00621, EC 1.2.4.2). Catalysed by multifunctional 2-oxoglutarate metabolism enzyme: cu0678.
  3-Carboxy-1-hydroxypropyl-ThPP + Enzyme N6-(lipoyl)lysine <=> [Dihydrolipoyllysine-residue succinyltransferase] S-succinyldihydrolipoyllysine + Thiamin diphosphate (R03316, EC 1.2.4.2). Catalysed by multifunctional 2-oxoglutarate metabolism enzyme: cu0678.
  [Dihydrolipoyllysine-residue succinyltransferase] S-succinyldihydrolipoyllysine => Succinyl-CoA + Enzyme N6-(dihydrolipoyl)lysine. Succinyl-CoA + Enzyme N6-(dihydrolipoyl)lysine <=> CoA + [Dihydrolipoyllysine-residue succinyltransferase] S-succinyldihydrolipoyllysine (R02570, EC 2.3.1.61). Catalysed by multifunctional 2-oxoglutarate metabolism enzyme: cu0678.

[Modules complete in this genome]
  Glycine cleavage system (M00621)
  Pyruvate oxidation, pyruvate => acetyl-CoA (M00307)
  Lipoic acid biosynthesis, plants and bacteria, octanoyl-ACP => dihydrolipoyl-E2/H (M00881)
